Cardiolipin Biosynthesis CL(i-14:0/i-12:0/a-25:0/i-22:0)[rac] (SMP0432245)

Organism: Mus musculus
Category: Metabolite Pathway / Metabolic

Description
Cardiolipin (CL) is an important component of the inner mitochondrial membrane where it constitutes about 20% of the total lipid composition. It is essential for the optimal function of numerous enzymes that are involved in mitochondrial energy metabolism (Wikipedia). Cardiolipin biosynthesis occurs mainly in the mitochondria, but there also exists an alternative synthesis route for CDP-diacylglycerol that takes place in the endoplasmic reticulum. This second route may supplement this pathway. All membrane-localized enzymes are coloured dark green in the image. First, dihydroxyacetone phosphate (or glycerone phosphate) from glycolysis is used by the cytosolic enzyme glycerol-3-phosphate dehydrogenase [NAD(+)] to synthesize sn-glycerol 3-phosphate. Second, the mitochondrial outer membrane enzyme glycerol-3-phosphate acyltransferase esterifies an acyl-group to the sn-1 position of sn-glycerol 3-phosphate to form 1-acyl-sn-glycerol 3-phosphate (lysophosphatidic acid or LPA). Third, the enzyme 1-acyl-sn-glycerol-3-phosphate acyltransferase converts LPA into phosphatidic acid (PA or 1,2-diacyl-sn-glycerol 3-phosphate) by esterifying an acyl-group to the sn-2 position of the glycerol backbone. PA is then transferred to the inner mitochondrial membrane to continue cardiolipin synthesis. Fourth, magnesium-dependent phosphatidate cytidylyltransferase catalyzes the conversion of PA into CDP-diacylglycerol. Fifth, CDP-diacylglycerol--glycerol-3-phosphate 3-phosphatidyltransferase synthesizes phosphatidylglycerophosphate (PGP). Sixth, phosphatidylglycerophosphatase and protein-tyrosine phosphatase dephosphorylates PGP to form phosphatidylglycerol (PG). Last, cardiolipin synthase catalyzes the synthesis of cardiolipin by transferring a phosphatidyl group from a second CDP-diacylglycerol to PG. It requires a divalent metal cation cofactor.

References
PMID 3027100, PMID 3755721, PMID 3015943, PMID 1721057, PMID 16682971, PMID 16141072